AGORA2 Pseudomonas aeruginosa 19BR: Vitamin B12 metabolism
Organism: Pseudomonas aeruginosa 19BR
34 reactions and 32 genes.
Reactions are grouped by the subsystem they have in other AGORA2 strains.

reaction | equation | compartment | EC | gene rule | PMID
CBIAT: Cobinamide adenyltransferase | ATP + Cobinamide + H+ <-> Adenosyl cobinamide + triphosphate(5-) | cytoplasm | 2.5.1.17 | IAI_RS0106635 | -
ADCOBASr: adenosylcobinamide amidohydrolase | adenosyl-cobyric acid + 1-Aminopropan-2-ol <-> Adenosyl cobinamide + H2O | cytoplasm | 3.5.1.90 | WP_019725717.1 | -
ADOCBIK: Adenosyl cobinamide kinase | Adenosyl cobinamide + ATP -> Adenosyl cobinamide phosphate + ADP + H+ | cytoplasm | 2.7.1.156 | IAI_RS0106665 | -
ACBIPGT: Adenosyl cobinamide phosphate guanyltransferase | Adenosyl cobinamide phosphate + GTP + H+ -> Adenosine-GDP-cobinamide + Diphosphate | cytoplasm | 2.7.1.156 | 1051003.3.1332_35.peg | -
ADOCBLS: Adenosylcobalamin 5-phosphate synthase | Adenosine-GDP-cobinamide + N1-(alpha-D-ribosyl)-5,6-dimethylbenzimidazole -> Adenosylcobalamin + GMP + H+ | cytoplasm | 3.1.3.73 | 1051003.3.1335_37.peg | -
CBLAT: cob(I)alamin adenosyltransferase | ATP + Cob(I)alamin + H+ <-> Adenosylcobalamin + triphosphate(5-) | cytoplasm | 2.5.1.17 | - | -
ADOCBIK2: Adenosyl cobinamide kinase (GTP) | Adenosyl cobinamide + GTP -> Adenosyl cobinamide phosphate + GDP + H+ | cytoplasm | 2.7.1.156 | IAI_RS0106665 | -
CPC3MT: precorrin-3B C17-methyltransferase | S-Adenosyl-L-methionine + cobalt-precorrin 3 -> S-Adenosyl-L-homocysteine + cobalt-precorrin 4 | cytoplasm | 2.1.1.131 | 1051003.3.3377_9.peg or 1051003.3.3425_9.peg | -
P1CM: S adenosyl L methionine precorrin 1 C methyltransferase | S-Adenosyl-L-methionine + Precorrin 1 <-> S-Adenosyl-L-homocysteine + dihydrosirohydrochlorin | cytoplasm | - | IAI_RS0102605 or IAI_RS0109275 or IAI_RS0115065 | -
UPP3MT3: S adenosyl L methionine uroporphyrinogen III C methyltransferase | S-Adenosyl-L-methionine + Uroporphyrinogen III <-> S-Adenosyl-L-homocysteine + H+ + Precorrin 1 | cytoplasm | - | IAI_RS0102605 or IAI_RS0109275 or IAI_RS0115065 | -
PC20M: precorrin-2 C20-methyltransferase | S-Adenosyl-L-methionine + dihydrosirohydrochlorin -> S-Adenosyl-L-homocysteine + H+ + Precorrin 3 A | cytoplasm | 2.1.1.130 | 1051003.3.3378.peg | -
PRE3A: Cobalamin biosynthesis protein CobG | H+ + 0.5 O2 + Precorrin 3 A -> Precorrin 3B | cytoplasm | 1.14.13.83 | 1051003.3.3380_40.peg | -
PC17M: precorrin-3B C17-methyltransferase | S-Adenosyl-L-methionine + Precorrin 3B -> S-Adenosyl-L-homocysteine + 3 H+ + Precorrin 4 | cytoplasm | 2.1.1.131 | 1051003.3.3377_9.peg or 1051003.3.3425_9.peg | -
PC11M: precorrin-4 C11-methyltransferase | S-Adenosyl-L-methionine + Precorrin 4 -> S-Adenosyl-L-homocysteine + H+ + Precorrin 5 | cytoplasm | 2.1.1.133 | 1051003.3.3426.peg | -
SHCHD2: sirohydrochlorin dehydrogenase (NAD) | dihydrosirohydrochlorin + NAD+ -> H+ + NADH + sirohydrochlorin | cytoplasm | 1.3.1.76, 2.1.1.107 | 1051003.3.1853_2.peg or 1051003.3.3002_1.peg or 1051003.3.3002_1.peg or 1051003.3.534_2.peg | -
SHCHF: sirohydrochlorin ferrochelatase | Fe2+ + sirohydrochlorin -> 3 H+ + Siroheme | cytoplasm | 2.1.1.107, 1.3.1.76, 4.99.1.4 | IAI_RS0115065 | -
CPC5MT2: Precorrin-5 C1-methyltransferase, step 2 | S-Adenosyl-L-methionine + Cobalt-precorrin-5b -> S-Adenosyl-L-homocysteine + cobalt-precorrin 6 | cytoplasm | - | 1051003.3.3382_13.peg | -
CPC6R: precorrin-6A reductase | cobalt-precorrin 6 + H+ + NADPH -> cobalt-dihydro-precorrin 6 + NADP+ | cytoplasm | 1.3.1.54 | 1051003.3.3383_15.peg | -
CPC6MT: precorrin-6Y C5,15-methyltransferase (decarboxylating) | 2 S-Adenosyl-L-methionine + cobalt-dihydro-precorrin 6 -> 2 S-Adenosyl-L-homocysteine + CO2 + cobalt-precorrin 8 + H+ | cytoplasm | 2.1.1.132 | 1051003.3.3381_21_17.peg | -
CPC8MM: precorrin-8X methylmutase | cobalt-precorrin 8 <-> Cobyrinate | cytoplasm | 5.4.1.2 | 1051003.3.3379_24.peg | -
CYRDAS: Cob(II)yrinate a,c-diamide synthase (glutamine-hydrolysing) | 2 ATP + Cobyrinate + 2 L-glutamine + H2O -> 2 ADP + Cob(II)yrinate a,c diamide + 2 L-glutamate + H+ + Diphosphate | cytoplasm | 6.3.1.- | 1051003.3.1327_27.peg | -
CYRDAR: cob(II)yrinic acid a,c-diamide reductase | 2 Cob(II)yrinate a,c diamide + NADH -> 2 Cob(I)yrinate a,c diamide + H+ + NAD+ | cytoplasm | 1.16.8.1 | IAI_RS0106645 | -
CYRDAAT: cob(I)yrinic acid a,c-diamide adenosyltransferase | ATP + Cob(I)yrinate a,c diamide + H+ -> Adenosyl cobyrinate diamide + triphosphate(5-) | cytoplasm | 2.5.1.17 | 1051003.3.1326_31.peg or 1051003.3.4972_31.peg | -
ADCYRS: adenosylcobyric acid synthase (glutamine-hydrolysing) | Adenosyl cobyrinate diamide + 4 ATP + 4 L-glutamine + 4 H2O -> adenosyl-cobyric acid + 4 ADP + 4 L-glutamate + 4 H+ + 4 phosphate | cytoplasm | 6.3.5.10 | 1051003.3.1331.peg | -
ADCPS2: adenosylcobinamide-phosphate synthase | adenosyl-cobyric acid + D-1-Aminopropan-2-ol O-phosphate + ATP -> Adenosyl cobinamide phosphate + ADP + H+ + phosphate | cytoplasm | 6.3.1.10 | 1051003.3.1329_33.peg | -
CPPPGO2: Oxygen Independent coproporphyrinogen-III oxidase | 2 S-Adenosyl-L-methionine + Coproporphyrinogen III -> 2 CO2 + 2 5-Deoxyadenosine + 2 L-methionine + Protoporphyrinogen IX | cytoplasm | 1.3.99.22 | IAI_RS0108075 | -
PPPGO3: protoporphyrinogen oxidase (anaerobic) | 3 Fumarate + Protoporphyrinogen IX -> Protoporphyrin + 3 Succinate | cytoplasm | 1.3.3.4 | - | -
PC6AR: precorrin-6A reductase | H+ + NADPH + Precorrin 6A -> NADP+ + Precorrin 6B | cytoplasm | 1.3.1.54 | 1051003.3.3383_15.peg | -
PC6YM: precorrin-6Y C5,15-methyltransferase (decarboxylating) | 2 S-Adenosyl-L-methionine + Precorrin 6B -> 2 S-Adenosyl-L-homocysteine + CO2 + 2 H+ + Precorrin 8 | cytoplasm | 2.1.1.132 | 1051003.3.3381_21_17.peg | -
PC8XM: precorrin-8X methylmutase | H+ + Precorrin 8 -> Hydrogenobyrinate | cytoplasm | 5.4.1.2 | 1051003.3.3379_24.peg | -
R05224: Hydrogenobyrinate  <=> Hydrogenobyrinate a,c diamide | 2 ATP + 2 L-glutamine + H2O + Hydrogenobyrinate -> 2 ADP + 2 L-glutamate + H+ + Hydrogenobyrinate a,c diamide + Diphosphate | cytoplasm | 6.3.5.9, 6.3.5.11 | 1051003.3.1327_27.peg | -
COCHL: cobaltochelatase | ATP + Co2+ + H2O + Hydrogenobyrinate a,c diamide -> ADP + Cob(II)yrinate a,c diamide + 3 H+ + phosphate | cytoplasm | 6.6.1.2 | 1051003.3.3417_47.peg or 1051003.3.3418_48.peg or 1051003.3.3421_49.peg | -
RZ5PP: alpha-ribazole 5-phosphate phosphatase | N1-(5-Phospho-alpha-D-ribosyl)-5,6-dimethylbenzimidazole + H2O -> phosphate + N1-(alpha-D-ribosyl)-5,6-dimethylbenzimidazole | cytoplasm | 3.1.3.- | IAI_RS0106675 | -
THRPD: threonine-phosphate decarboxylase | H+ + L-Threonine O-3-phosphate -> D-1-Aminopropan-2-ol O-phosphate + CO2 | cytoplasm | 4.1.1.81 | 1051003.3.1330.peg | -